Microbial metabolism in diverse environments - Streptomyces fungicidicus (part 1 of 2)
KEGG pathway sfug01120
Organism: Streptomyces fungicidicus (Prokaryotes > Bacteria > Actinomycetota > Streptomyces)
Genes are placed on KEGG's reference pathway by orthology. The organism may not use every step.
Only part of this genome's gene assignments is listed here.
Class: Pathway map

Pentose phosphate pathway (Pentose phosphate cycle) (module M00004, complete in this genome)
Step 1: beta-D-Glucose 6-phosphate <=> D-Glucono-1,5-lactone 6-phosphate. beta-D-Glucose 6-phosphate + NADP+ <=> D-Glucono-1,5-lactone 6-phosphate + NADPH + H+ (R02736, EC 1.1.1.363, 1.1.1.49). Catalysed by glucose-6-phosphate 1-dehydrogenase: CNQ36_08415, CNQ36_30570. Alternatively: beta-D-Glucose 6-phosphate + NAD+ <=> D-Glucono-1,5-lactone 6-phosphate + NADH + H+ (R10907, EC 1.1.1.363). Catalysed by glucose-6-phosphate 1-dehydrogenase: CNQ36_08415, CNQ36_30570.
Step 2: D-Glucono-1,5-lactone 6-phosphate <=> 6-Phospho-D-gluconate. D-Glucono-1,5-lactone 6-phosphate + H2O <=> 6-Phospho-D-gluconate (R02035, EC 3.1.1.31). Catalysed by 6-phosphogluconolactonase: pgl (CNQ36_08425); 6-phosphogluconolactonase: CNQ36_02845.
Step 3: 6-Phospho-D-gluconate <=> D-Ribulose 5-phosphate. 6-Phospho-D-gluconate + NADP+ <=> D-Ribulose 5-phosphate + CO2 + NADPH + H+ (R01528, EC 1.1.1.44). Catalysed by 6-phosphogluconate dehydrogenase: CNQ36_03350, gnd (CNQ36_17495), gnd (CNQ36_30555). Alternatively: 6-Phospho-D-gluconate + NAD+ <=> D-Ribulose 5-phosphate + CO2 + NADH + H+ (R10221, EC 1.1.1.343). Catalysed by 6-phosphogluconate dehydrogenase: CNQ36_03350, gnd.
Step 4: D-Ribulose 5-phosphate <=> D-Xylulose 5-phosphate (R01529, EC 5.1.3.1). Catalysed by ribulose-phosphate 3-epimerase: rpe (CNQ36_05865).
Step 5: From the product of step 3: D-Ribulose 5-phosphate <=> D-Ribose 5-phosphate. D-Ribose 5-phosphate <=> D-Ribulose 5-phosphate (R01056, EC 5.3.1.6). Catalysed by ribose 5-phosphate isomerase B: CNQ36_04775, CNQ36_11975, CNQ36_25900.
Step 6: D-Ribose 5-phosphate + D-Xylulose 5-phosphate <=> Sedoheptulose 7-phosphate + D-Glyceraldehyde 3-phosphate. Sedoheptulose 7-phosphate + D-Glyceraldehyde 3-phosphate <=> D-Ribose 5-phosphate + D-Xylulose 5-phosphate (R01641, EC 2.2.1.1). Catalysed by transketolase: CNQ36_03920, CNQ36_03925, CNQ36_08405, CNQ36_27285.
Step 7: Sedoheptulose 7-phosphate + D-Glyceraldehyde 3-phosphate <=> D-Erythrose 4-phosphate + D-Fructose 6-phosphate (R08575, EC 2.2.1.2). Catalysed by transaldolase: tal (CNQ36_08410).
Step 8: D-Erythrose 4-phosphate + D-Xylulose 5-phosphate <=> D-Fructose 6-phosphate + D-Glyceraldehyde 3-phosphate. D-Fructose 6-phosphate + D-Glyceraldehyde 3-phosphate <=> D-Erythrose 4-phosphate + D-Xylulose 5-phosphate (R01067, EC 2.2.1.1). Catalysed by transketolase: CNQ36_03920, CNQ36_03925, CNQ36_08405, CNQ36_27285.
Step 9: D-Fructose 6-phosphate <=> alpha-D-Glucose 6-phosphate. alpha-D-Glucose 6-phosphate <=> D-Fructose 6-phosphate (R13199, EC 5.3.1.9). Catalysed by glucose-6-phosphate isomerase: CNQ36_08480, CNQ36_30560.
Step 10: alpha-D-Glucose 6-phosphate <=> beta-D-Glucose 6-phosphate (R02739, EC 5.3.1.9). Catalysed by glucose-6-phosphate isomerase: CNQ36_08480, CNQ36_30560.

Ectoine biosynthesis, aspartate => ectoine (module M00033, complete in this genome)
Step 1: L-Aspartate <=> 4-Phospho-L-aspartate. ATP + L-Aspartate <=> ADP + 4-Phospho-L-aspartate (R00480, EC 2.7.2.4). Catalysed by aspartate kinase: CNQ36_18795.
Step 2: 4-Phospho-L-aspartate <=> L-Aspartate 4-semialdehyde. L-Aspartate 4-semialdehyde + Orthophosphate + NADP+ <=> 4-Phospho-L-aspartate + NADPH + H+ (R02291, EC 1.2.1.11). Catalysed by aspartate-semialdehyde dehydrogenase: CNQ36_12040, CNQ36_18800.
Step 3: L-Aspartate 4-semialdehyde <=> L-2,4-Diaminobutanoate. L-Glutamate + L-Aspartate 4-semialdehyde <=> 2-Oxoglutarate + L-2,4-Diaminobutanoate (R06977, EC 2.6.1.76). Catalysed by diaminobutyrate-2-oxoglutarate transaminase: ectB (CNQ36_08060).
Step 4: L-2,4-Diaminobutanoate <=> N(gamma)-Acetyldiaminobutyrate. L-2,4-Diaminobutanoate + Acetyl-CoA <=> N(gamma)-Acetyldiaminobutyrate + CoA (R06978, EC 2.3.1.178). Catalysed by L-2,4-diaminobutyric acid acetyltransferase: ectA (CNQ36_08055).
Step 5: N(gamma)-Acetyldiaminobutyrate <=> Ectoine. N(gamma)-Acetyldiaminobutyrate <=> H2O + Ectoine (R06979, EC 4.2.1.108). Catalysed by L-ectoine synthase: ectC (CNQ36_08065).

Assimilatory sulfate reduction, sulfate => H2S (module M00176, complete in this genome)
Step 1: Sulfate <=> Adenylyl sulfate. ATP + Sulfate <=> Diphosphate + Adenylyl sulfate (R00529, EC 2.7.7.4). Catalysed by sulfate adenylyltransferase subunit 1: CNQ36_26095, CNQ36_29745; sulfate adenylyltransferase subunit 2: CNQ36_26100, CNQ36_29740.
Step 2: Adenylyl sulfate <=> 3'-Phosphoadenylyl sulfate. ATP + Adenylyl sulfate <=> ADP + 3'-Phosphoadenylyl sulfate (R00509, EC 2.7.1.25). Catalysed by adenylylsulfate kinase: cysC (CNQ36_26105).
Step 3: 3'-Phosphoadenylyl sulfate <=> Sulfite. Thioredoxin + 3'-Phosphoadenylyl sulfate <=> Thioredoxin disulfide + Sulfite + Adenosine 3',5'-bisphosphate (R02021, EC 1.8.4.8). Catalysed by phosphoadenosine phosphosulfate reductase: CNQ36_26110, CNQ36_29735.
Step 4: Sulfite <=> Hydrogen sulfide. Hydrogen sulfide + 6 Oxidized ferredoxin + 3 H2O <=> Sulfite + 6 Reduced ferredoxin + 6 H+ (R00859, EC 1.8.7.1). Catalysed by sulfite reductase (ferredoxin): CNQ36_26120, CNQ36_29765.

Dissimilatory nitrate reduction, nitrate => ammonia (module M00530, complete in this genome)
Step 1: Nitrate <=> Nitrite. Nitrite + Acceptor + H2O <=> Nitrate + Reduced acceptor (R00798, EC 1.7.99.-). Catalysed by assimilatory nitrate reductase electron transfer subunit: CNQ36_11300; nitrate reductase / nitrite oxidoreductase, alpha subunit: CNQ36_31675, CNQ36_33125; nitrate reductase / nitrite oxidoreductase, beta subunit: narH (CNQ36_31680), narH (CNQ36_33120); assimilatory nitrate reductase catalytic subunit: CNQ36_11255; nitrate reductase gamma subunit: narI (CNQ36_31690), narI (CNQ36_33110). Alternatively: Nitrate + Hydroquinone <=> Nitrite + Quinone + H2O (R09497, EC 1.7.5.1). Catalysed by nitrate reductase / nitrite oxidoreductase, alpha subunit: CNQ36_31675, CNQ36_33125; nitrate reductase / nitrite oxidoreductase, beta subunit: narH; nitrate reductase gamma subunit: narI.
Step 2: Nitrite <=> Ammonia. Ammonia + 3 NAD+ + 2 H2O <=> Nitrite + 3 NADH + 3 H+ (R00787, EC 1.7.1.15). Catalysed by nitrite reductase (NADH) large subunit: CNQ36_11305; nitrite reductase (NADH) small subunit: nirD (CNQ36_11310).

Phosphate acetyltransferase-acetate kinase pathway, acetyl-CoA => acetate (module M00579, complete in this genome)
Step 1: Acetyl-CoA <=> Acetyl phosphate. Acetyl-CoA + Orthophosphate <=> CoA + Acetyl phosphate (R00230, EC 2.3.1.8). Catalysed by phosphate acetyltransferase: CNQ36_24725.
Step 2: Acetyl phosphate <=> Acetate. ATP + Acetate <=> ADP + Acetyl phosphate (R00315, EC 2.7.2.1). Catalysed by acetate kinase: CNQ36_24720.

CAM (Crassulacean acid metabolism), dark (module M00168, complete in this genome)
Step 1: Phosphoenolpyruvate + CO2 <=> Oxaloacetate. Orthophosphate + Oxaloacetate <=> H2O + Phosphoenolpyruvate + CO2 (R00345, EC 4.1.1.31). Catalysed by phosphoenolpyruvate carboxylase: CNQ36_14295.
Step 2: Oxaloacetate <=> (S)-Malate. (S)-Malate + NAD+ <=> Oxaloacetate + NADH + H+ (R00342, EC 1.1.1.37). Catalysed by malate dehydrogenase: CNQ36_21735.

Reductive citrate cycle (Arnon-Buchanan cycle) (module M00173, partly present)
Step 1: Acetyl-CoA <=> Pyruvate. 2 Reduced ferredoxin + Acetyl-CoA + CO2 + 2 H+ <=> 2 Oxidized ferredoxin + Pyruvate + CoA (R01196, EC 1.2.7.11). Catalysed by 2-oxoglutarate/2-oxoacid ferredoxin oxidoreductase subunit alpha: CNQ36_20665, CNQ36_29730; 2-oxoglutarate/2-oxoacid ferredoxin oxidoreductase subunit beta: CNQ36_20660, CNQ36_29725.
Step 2: Pyruvate <=> Phosphoenolpyruvate. ATP + Pyruvate + Orthophosphate <=> AMP + Phosphoenolpyruvate + Diphosphate (R00206, EC 2.7.9.1). Catalysed by pyruvate, orthophosphate dikinase: CNQ36_11325, CNQ36_31600.
Step 3: Phosphoenolpyruvate <=> Oxaloacetate. Reaction R00345 (CNQ36_14295), as in step 1 of module M00168.
- Alternative to steps 2-3: Pyruvate <=> Oxaloacetate. ATP + Pyruvate + HCO3- <=> ADP + Orthophosphate + Oxaloacetate (R00344, EC 6.4.1.1). Catalysed by pyruvate carboxylase: CNQ36_02025.
Step 4: Oxaloacetate <=> (S)-Malate. Reaction R00342 (CNQ36_21735), as in step 2 of module M00168.
Step 5: (S)-Malate <=> Fumarate. (S)-Malate <=> Fumarate + H2O (R01082, EC 4.2.1.2). Catalysed by fumarate hydratase, class I: CNQ36_22935; fumarate hydratase, class II: aspA (CNQ36_22890).
Step 6: Fumarate <=> Succinate. Quinone + Succinate <=> Hydroquinone + Fumarate (R02164, EC 1.3.5.1). Catalysed by succinate dehydrogenase flavoprotein subunit: sdhA (CNQ36_03200), CNQ36_21875, CNQ36_23110; succinate dehydrogenase iron-sulfur subunit: CNQ36_03195, CNQ36_21870, CNQ36_23105; succinate dehydrogenase cytochrome b subunit: CNQ36_03205, sdhC (CNQ36_21885); succinate dehydrogenase membrane anchor subunit: CNQ36_21880.
Step 7: Succinate <=> Succinyl-CoA. ATP + Succinate + CoA <=> ADP + Orthophosphate + Succinyl-CoA (R00405, EC 6.2.1.5). Catalysed by succinyl-CoA synthetase alpha subunit: CNQ36_21680, CNQ36_27665, CNQ36_30185; succinyl-CoA synthetase beta subunit: CNQ36_21675, CNQ36_27660, CNQ36_30180.
Step 8: Succinyl-CoA <=> 2-Oxoglutarate. 2 Reduced ferredoxin + Succinyl-CoA + CO2 + 2 H+ <=> 2 Oxidized ferredoxin + 2-Oxoglutarate + CoA (R01197, EC 1.2.7.11, 1.2.7.3). Catalysed by 2-oxoglutarate/2-oxoacid ferredoxin oxidoreductase subunit alpha: CNQ36_20665, CNQ36_29730; 2-oxoglutarate/2-oxoacid ferredoxin oxidoreductase subunit beta: CNQ36_20660, CNQ36_29725.
Step 9: 2-Oxoglutarate <=> Isocitrate. Isocitrate + NADP+ <=> 2-Oxoglutarate + CO2 + NADPH + H+ (R00267, EC 1.1.1.42). Catalysed by isocitrate dehydrogenase: CNQ36_03675.
Step 10: Isocitrate <=> cis-Aconitate. Isocitrate <=> cis-Aconitate + H2O (R01900, EC 4.2.1.3). Catalysed by aconitate hydratase: acnA (CNQ36_25395).
Step 11: cis-Aconitate <=> Citrate. Citrate <=> cis-Aconitate + H2O (R01325, EC 4.2.1.3). Catalysed by aconitate hydratase: acnA.
Step 12: Citrate <=> (3S)-Citryl-CoA. Reaction R01322.
Step 13: (3S)-Citryl-CoA <=> Oxaloacetate + Acetyl-CoA. Reaction R00354.

Reductive pentose phosphate cycle (Calvin cycle) (module M00165, partly present)
Step 1: CO2 + D-Ribulose 1,5-bisphosphate <=> 3-Phospho-D-glycerate. Reaction R00024.
Step 2: 3-Phospho-D-glycerate <=> 3-Phospho-D-glyceroyl phosphate. ATP + 3-Phospho-D-glycerate <=> ADP + 3-Phospho-D-glyceroyl phosphate (R01512, EC 2.7.2.3). Catalysed by phosphoglycerate kinase: pgk (CNQ36_08500).
Step 3: 3-Phospho-D-glyceroyl phosphate <=> D-Glyceraldehyde 3-phosphate. D-Glyceraldehyde 3-phosphate + Orthophosphate + NAD+ <=> 3-Phospho-D-glyceroyl phosphate + NADH + H+ (R01061, EC 1.2.1.12). Catalysed by glyceraldehyde 3-phosphate dehydrogenase (phosphorylating): gap (CNQ36_08505), CNQ36_31235, gap (CNQ36_33535).
Step 4: D-Glyceraldehyde 3-phosphate <=> Glycerone phosphate (R01015, EC 5.3.1.1). Catalysed by triosephosphate isomerase (TIM): CNQ36_08495, CNQ36_25905.
Step 5: D-Glyceraldehyde 3-phosphate + Glycerone phosphate <=> D-Fructose 1,6-bisphosphate. D-Fructose 1,6-bisphosphate <=> Glycerone phosphate + D-Glyceraldehyde 3-phosphate (R01068, EC 4.1.2.13). Catalysed by fructose-bisphosphate aldolase, class II: CNQ36_03960, CNQ36_18625.
Step 6: D-Fructose 1,6-bisphosphate <=> D-Fructose 6-phosphate. D-Fructose 1,6-bisphosphate + H2O <=> D-Fructose 6-phosphate + Orthophosphate (R00762, EC 3.1.3.11). Catalysed by fructose-1,6-bisphosphatase II: glpX (CNQ36_22950).
Step 7: D-Fructose 6-phosphate + D-Glyceraldehyde 3-phosphate <=> D-Erythrose 4-phosphate + D-Xylulose 5-phosphate. Reaction R01067 (CNQ36_03920, CNQ36_03925, CNQ36_08405, CNQ36_27285), as in step 8 of module M00004.
Step 8: D-Erythrose 4-phosphate + Glycerone phosphate <=> Sedoheptulose 1,7-bisphosphate. Sedoheptulose 1,7-bisphosphate <=> Glycerone phosphate + D-Erythrose 4-phosphate (R01829, EC 4.1.2.13). Catalysed by fructose-bisphosphate aldolase, class II: CNQ36_03960, CNQ36_18625.
Step 9: From the product of step 7: D-Erythrose 4-phosphate + D-Fructose 6-phosphate <=> Sedoheptulose 7-phosphate + D-Glyceraldehyde 3-phosphate. Reaction R08575 (tal), as in step 7 of module M00004.
Step 10: From the product of step 8: Sedoheptulose 1,7-bisphosphate <=> Sedoheptulose 7-phosphate. Reaction R01845.
Step 11: Sedoheptulose 7-phosphate + D-Glyceraldehyde 3-phosphate <=> D-Ribose 5-phosphate + D-Xylulose 5-phosphate. Reaction R01641 (CNQ36_03920, CNQ36_03925, CNQ36_08405, CNQ36_27285), as in step 6 of module M00004.
Step 12: D-Ribose 5-phosphate <=> D-Ribulose 5-phosphate. Reaction R01056 (CNQ36_04775, CNQ36_11975, CNQ36_25900), as in step 5 of module M00004.
Step 13: From the product of step 11: D-Xylulose 5-phosphate <=> D-Ribulose 5-phosphate. Reaction R01529 (rpe), as in step 4 of module M00004.
Step 14: D-Ribulose 5-phosphate <=> D-Ribulose 1,5-bisphosphate. Reaction R01523.

Lysine degradation, bacteria, L-lysine => glutarate => succinate/acetyl-CoA (module M00957, partly present)
Step 1: L-Lysine <=> 5-Aminopentanamide. L-Lysine + Oxygen <=> 5-Aminopentanamide + CO2 + H2O (R00449, EC 1.13.12.2). Catalysed by lysine 2-monooxygenase: CNQ36_05825.
Step 2: 5-Aminopentanamide <=> 5-Aminopentanoate. 5-Aminopentanamide + H2O <=> 5-Aminopentanoate + Ammonia (R02273, EC 3.5.1.30). Catalysed by 5-aminopentanamidase: CNQ36_05830.
Step 3: 5-Aminopentanoate <=> 5-Oxopentanoate. 5-Aminopentanoate + 2-Oxoglutarate <=> 5-Oxopentanoate + L-Glutamate (R02274, EC 2.6.1.48). Catalysed by 4-aminobutyrate aminotransferase / (S)-3-amino-2-methylpropionate transaminase / 5-aminovalerate transaminase: gabT (CNQ36_28405).
Step 4: 5-Oxopentanoate <=> Glutarate. 5-Oxopentanoate + NAD+ + H2O <=> Glutarate + NADH + H+ (R02401, EC 1.2.1.20). Catalysed by succinate-semialdehyde dehydrogenase / glutarate-semialdehyde dehydrogenase: CNQ36_04675, gabD2 (CNQ36_21545).
Step 5: Glutarate + 2-Oxoglutarate <=> (S)-2-Hydroxyglutarate + Succinate. Reaction R12216.
Step 6: (S)-2-Hydroxyglutarate <=> 2-Oxoglutarate. (S)-2-Hydroxyglutarate + Quinone <=> 2-Oxoglutarate + Hydroquinone (R12217, EC 1.1.5.13). Catalysed by (S)-2-hydroxyglutarate dehydrogenase: CNQ36_16385.
Step 7: From the product of step 4: Glutarate <=> Glutaryl-CoA. Reaction R13035.
Step 8: Glutaryl-CoA <=> Crotonoyl-CoA. Glutaryl-CoA + Electron-transferring flavoprotein <=> Crotonoyl-CoA + Reduced electron-transferring flavoprotein + CO2 (R02488, EC 1.3.8.6). Catalysed by glutaryl-CoA dehydrogenase: CNQ36_07425.
Step 9: Crotonoyl-CoA <=> (S)-3-Hydroxybutanoyl-CoA. (S)-3-Hydroxybutanoyl-CoA <=> Crotonoyl-CoA + H2O (R03026, EC 4.2.1.17). Catalysed by enoyl-CoA hydratase: CNQ36_24895; 3-hydroxyacyl-CoA dehydrogenase / enoyl-CoA hydratase / 3-hydroxybutyryl-CoA epimerase: CNQ36_01145, CNQ36_30880.
Step 10: (S)-3-Hydroxybutanoyl-CoA <=> Acetoacetyl-CoA. (S)-3-Hydroxybutanoyl-CoA + NAD+ <=> Acetoacetyl-CoA + NADH + H+ (R01975, EC 1.1.1.35). Catalysed by 3-hydroxyacyl-CoA dehydrogenase / enoyl-CoA hydratase / 3-hydroxybutyryl-CoA epimerase: CNQ36_01145, CNQ36_30880.
Step 11: Acetoacetyl-CoA <=> Acetyl-CoA. 2 Acetyl-CoA <=> CoA + Acetoacetyl-CoA (R00238, EC 2.3.1.16, 2.3.1.9). Catalysed by acetyl-CoA C-acetyltransferase: CNQ36_01150, CNQ36_14075, CNQ36_20225, CNQ36_24605, CNQ36_29535, CNQ36_30875; acetyl-CoA acyltransferase: CNQ36_25505.

Phenylacetate degradation, phenylaxetate => acetyl-CoA/succinyl-CoA (module M00878, partly present)
Step 1: Phenylacetic acid <=> Phenylacetyl-CoA. ATP + Phenylacetic acid + CoA <=> AMP + Diphosphate + Phenylacetyl-CoA (R02539, EC 6.2.1.30). Catalysed by phenylacetate-CoA ligase: paaF (CNQ36_31815).
Step 2: Phenylacetyl-CoA <=> 2-(1,2-Epoxy-1,2-dihydrophenyl)acetyl-CoA. Phenylacetyl-CoA + Oxygen + NADPH + H+ <=> 2-(1,2-Epoxy-1,2-dihydrophenyl)acetyl-CoA + H2O + NADP+ (R09838, EC 1.14.13.149). Catalysed by ring-1,2-phenylacetyl-CoA epoxidase subunit PaaA: CNQ36_01435, CNQ36_17755; ring-1,2-phenylacetyl-CoA epoxidase subunit PaaB: CNQ36_01430, CNQ36_17750; ring-1,2-phenylacetyl-CoA epoxidase subunit PaaC: paaI (CNQ36_01425), paaI (CNQ36_17745); ring-1,2-phenylacetyl-CoA epoxidase subunit PaaD: paaJ (CNQ36_01420), paaJ (CNQ36_17740); ring-1,2-phenylacetyl-CoA epoxidase subunit PaaE: CNQ36_01415, CNQ36_17735.
Step 3: 2-(1,2-Epoxy-1,2-dihydrophenyl)acetyl-CoA <=> 2-Oxepin-2(3H)-ylideneacetyl-CoA (R09837, EC 5.3.3.18). Catalysed by 2-(1,2-epoxy-1,2-dihydrophenyl)acetyl-CoA isomerase: CNQ36_23280.
Step 4: 2-Oxepin-2(3H)-ylideneacetyl-CoA <=> 3-Oxo-5,6-dehydrosuberyl-CoA semialdehyde. Reaction R09836.
Step 5: 3-Oxo-5,6-dehydrosuberyl-CoA semialdehyde <=> 3-Oxo-5,6-dehydrosuberyl-CoA. Reaction R09820.
Step 6: 3-Oxo-5,6-dehydrosuberyl-CoA <=> 5-Carboxy-2-pentenoyl-CoA. 3-Oxo-5,6-dehydrosuberyl-CoA + CoA <=> 5-Carboxy-2-pentenoyl-CoA + Acetyl-CoA (R09839, EC 2.3.1.223). Catalysed by 2-(1,2-epoxy-1,2-dihydrophenyl)acetyl-CoA isomerase: CNQ36_23280.
Step 7: 5-Carboxy-2-pentenoyl-CoA <=> (3S)-3-Hydroxyadipyl-CoA. 5-Carboxy-2-pentenoyl-CoA + H2O <=> (3S)-3-Hydroxyadipyl-CoA (R06942, EC 4.2.1.17). Catalysed by enoyl-CoA hydratase: CNQ36_24895; 3-hydroxyacyl-CoA dehydrogenase / enoyl-CoA hydratase / 3-hydroxybutyryl-CoA epimerase: CNQ36_01145, CNQ36_30880.
Step 8: (3S)-3-Hydroxyadipyl-CoA <=> 3-Oxoadipyl-CoA. (3S)-3-Hydroxyadipyl-CoA + NAD+ <=> 3-Oxoadipyl-CoA + NADH + H+ (R06941, EC 1.1.1.157, 1.1.1.35). Catalysed by 3-hydroxybutyryl-CoA dehydrogenase: CNQ36_00815, CNQ36_00855, CNQ36_00860, CNQ36_06635, CNQ36_17780, CNQ36_24535, CNQ36_27190, CNQ36_29515; 3-hydroxyacyl-CoA dehydrogenase / enoyl-CoA hydratase / 3-hydroxybutyryl-CoA epimerase: CNQ36_01145, CNQ36_30880.
Step 9: 3-Oxoadipyl-CoA <=> Succinyl-CoA. Succinyl-CoA + Acetyl-CoA <=> CoA + 3-Oxoadipyl-CoA (R00829, EC 2.3.1.16). Catalysed by acetyl-CoA acyltransferase: CNQ36_25505.

F420 biosynthesis, archaea (module M00378, partly present)
Step 1: 5-Amino-6-(1-D-ribitylamino)uracil <=> 5-Amino-5-(4-hydroxybenzyl)-6-(D-ribitylimino)-5,6-dihydrouracil. 5-Amino-6-(1-D-ribitylamino)uracil + L-Tyrosine + S-Adenosyl-L-methionine <=> 5-Amino-5-(4-hydroxybenzyl)-6-(D-ribitylimino)-5,6-dihydrouracil + Iminoglycine + L-Methionine + 5'-Deoxyadenosine (R12161, EC 2.5.1.147). Catalysed by FO synthase: fbiC (CNQ36_15020).
Step 2: 5-Amino-5-(4-hydroxybenzyl)-6-(D-ribitylimino)-5,6-dihydrouracil <=> 7,8-Didemethyl-8-hydroxy-5-deazariboflavin. 5-Amino-5-(4-hydroxybenzyl)-6-(D-ribitylimino)-5,6-dihydrouracil + S-Adenosyl-L-methionine <=> 7,8-Didemethyl-8-hydroxy-5-deazariboflavin + Ammonia + L-Methionine + 5'-Deoxyadenosine (R12162, EC 4.3.1.32). Catalysed by FO synthase: fbiC.
Step 3: New starting compound: (2S)-2-Phospholactate <=> (2S)-Lactyl-2-diphospho-5'-guanosine. (2S)-2-Phospholactate + GTP <=> (2S)-Lactyl-2-diphospho-5'-guanosine + Diphosphate (R09397, EC 2.7.7.68). Catalysed by 2-phospho-L-lactate/phosphoenolpyruvate guanylyltransferase: cofC (CNQ36_28000).
Step 4: (2S)-Lactyl-2-diphospho-5'-guanosine + 7,8-Didemethyl-8-hydroxy-5-deazariboflavin <=> Coenzyme F420-0. 7,8-Didemethyl-8-hydroxy-5-deazariboflavin + (2S)-Lactyl-2-diphospho-5'-guanosine <=> Coenzyme F420-0 + GMP (R09398, EC 2.7.8.28). Catalysed by LPPG:FO 2-phospho-L-lactate transferase: CNQ36_13860.
Step 5: Coenzyme F420-0 <=> Coenzyme F420-1. Coenzyme F420-0 + GTP + L-Glutamate <=> Coenzyme F420-1 + GDP + Orthophosphate (R09399, EC 6.3.2.31). Catalysed by dehydro coenzyme F420 reductase / coenzyme F420-0:L-glutamate ligase / coenzyme F420-1:gamma-L-glutamate ligase: CNQ36_13865.
Step 6: Coenzyme F420-1 <=> Coenzyme F420. Coenzyme F420-1 + GTP + L-Glutamate <=> Coenzyme F420 + GDP + Orthophosphate (R09400, EC 6.3.2.34). Catalysed by dehydro coenzyme F420 reductase / coenzyme F420-0:L-glutamate ligase / coenzyme F420-1:gamma-L-glutamate ligase: CNQ36_13865.

Semi-phosphorylative Entner-Doudoroff pathway, gluconate => glycerate-3P (module M00308, partly present)
Step 1: D-Gluconic acid <=> 2-Dehydro-3-deoxy-D-gluconate. Reaction R01538.
Step 2: 2-Dehydro-3-deoxy-D-gluconate <=> 2-Dehydro-3-deoxy-6-phospho-D-gluconate. ATP + 2-Dehydro-3-deoxy-D-gluconate <=> ADP + 2-Dehydro-3-deoxy-6-phospho-D-gluconate (R01541, EC 2.7.1.45). Catalysed by 2-dehydro-3-deoxygluconokinase: CNQ36_22660.
Step 3: 2-Dehydro-3-deoxy-6-phospho-D-gluconate <=> D-Glyceraldehyde 3-phosphate + Pyruvate (R05605, EC 4.1.2.14). Catalysed by 2-dehydro-3-deoxyphosphogluconate aldolase / (4S)-4-hydroxy-2-oxoglutarate aldolase: CNQ36_10510.
Step 4: D-Glyceraldehyde 3-phosphate <=> 3-Phospho-D-glyceroyl phosphate. Reaction R01061 (gap, CNQ36_31235), as in step 3 of module M00165.
Step 5: 3-Phospho-D-glyceroyl phosphate <=> 3-Phospho-D-glycerate. Reaction R01512 (pgk), as in step 2 of module M00165.

Further reactions
- Acetyl-CoA <=> Malonyl-CoA. ATP + Acetyl-CoA + HCO3- <=> ADP + Orthophosphate + Malonyl-CoA (R00742, EC 6.4.1.2). Catalysed by acetyl-CoA/propionyl-CoA/long-chain acyl-CoA carboxylase, biotin carboxylase, biotin carboxyl carrier protein: CNQ36_22195.
- 3-Hydroxypropionyl-CoA <=> Propenoyl-CoA. 3-Hydroxypropionyl-CoA <=> Propenoyl-CoA + H2O (R03045, EC 4.2.1.17). Catalysed by enoyl-CoA hydratase: CNQ36_24895; 3-hydroxyacyl-CoA dehydrogenase / enoyl-CoA hydratase / 3-hydroxybutyryl-CoA epimerase: CNQ36_01145, CNQ36_30880.
- Propanoyl-CoA <=> (S)-Methylmalonyl-CoA. ATP + Propanoyl-CoA + HCO3- <=> ADP + Orthophosphate + (S)-Methylmalonyl-CoA (R01859, EC 6.4.1.3). Catalysed by acetyl-CoA/propionyl-CoA/long-chain acyl-CoA carboxylase, biotin carboxylase, biotin carboxyl carrier protein: CNQ36_22195; propionyl-CoA/long-chain acyl-CoA carboxylase carboxyl transferase subunit: CNQ36_22220; acyl-CoA carboxylase epsilon subunit: CNQ36_22215.
- (S)-Methylmalonyl-CoA <=> (R)-Methylmalonyl-CoA. (R)-Methylmalonyl-CoA <=> (S)-Methylmalonyl-CoA (R02765, EC 5.1.99.1). Catalysed by methylmalonyl-CoA/ethylmalonyl-CoA epimerase: mce (CNQ36_24600).
- (R)-Methylmalonyl-CoA <=> Succinyl-CoA (R00833, EC 5.4.99.2). Catalysed by methylmalonyl-CoA mutase, N-terminal domain: CNQ36_21950.
- 2-Hydroxymuconate <=> gamma-Oxalocrotonate (R03966, EC 5.3.2.6). Catalysed by 4-oxalocrotonate tautomerase: CNQ36_21035, CNQ36_29915.
- 2-Hydroxy-5-methyl-cis,cis-muconate <=> 2-Oxo-5-methyl-cis-muconate (R05389, EC 5.3.2.6). Catalysed by 4-oxalocrotonate tautomerase: CNQ36_21035, CNQ36_29915.
- Crotonoyl-CoA <=> (2S)-Ethylmalonyl-CoA. (2S)-Ethylmalonyl-CoA + NADP+ <=> Crotonoyl-CoA + CO2 + NADPH + H+ (R09291, EC 1.3.1.85). Catalysed by crotonyl-CoA carboxylase/reductase: ccrA (CNQ36_01460).
- (2S)-Ethylmalonyl-CoA <=> (2R)-Ethylmalonyl-CoA (R09979, EC 5.1.99.1). Catalysed by methylmalonyl-CoA/ethylmalonyl-CoA epimerase: mce.
- (2R)-Ethylmalonyl-CoA <=> (2S)-Methylsuccinyl-CoA (R09292, EC 5.4.99.63). Catalysed by ethylmalonyl-CoA mutase: CNQ36_27175.
- Oxaloacetate + Acetyl-CoA <=> Citrate. Citrate + CoA <=> Acetyl-CoA + H2O + Oxaloacetate (R00351, EC 2.3.3.1). Catalysed by citrate synthase: CNQ36_12410, CNQ36_15200.
- Isocitrate <=> Oxalosuccinate. Isocitrate + NADP+ <=> Oxalosuccinate + NADPH + H+ (R01899, EC 1.1.1.42). Catalysed by isocitrate dehydrogenase: CNQ36_03675.
- Oxalosuccinate <=> 2-Oxoglutarate. Oxalosuccinate <=> 2-Oxoglutarate + CO2 (R00268, EC 1.1.1.42). Catalysed by isocitrate dehydrogenase: CNQ36_03675.
- 2-Oxoglutarate <=> L-Glutamate. L-Glutamate + NADP+ + H2O <=> 2-Oxoglutarate + Ammonia + NADPH + H+ (R00248, EC 1.4.1.13, 1.4.1.4). Catalysed by glutamate dehydrogenase (NADP+): CNQ36_21020; glutamate synthase (NADPH) large chain: CNQ36_08960; glutamate synthase (NADPH) small chain: gltD (CNQ36_08645), gltD (CNQ36_08955).
- Glycine <=> L-Serine. 5,10-Methylenetetrahydrofolate + Glycine + H2O <=> Tetrahydrofolate + L-Serine (R00945, EC 2.1.2.1). Catalysed by glycine hydroxymethyltransferase: CNQ36_21790, CNQ36_24430, CNQ36_25030.
- D-Glycerate <=> 2-Phospho-D-glycerate. D-Glycerate + ATP <=> 2-Phospho-D-glycerate + ADP (R08572, EC 2.7.1.165). Catalysed by glycerate 2-kinase: CNQ36_27140.
- 2-Phospho-D-glycerate <=> Phosphoenolpyruvate. 2-Phospho-D-glycerate <=> Phosphoenolpyruvate + H2O (R00658, EC 4.2.1.11). Catalysed by enolase 1/2/3: CNQ36_14145.
- trans-Cinnamate <=> cis-3-(3-Carboxyethenyl)-3,5-cyclohexadiene-1,2-diol. trans-Cinnamate + Oxygen + NADH + H+ <=> cis-3-(3-Carboxyethenyl)-3,5-cyclohexadiene-1,2-diol + NAD+ (R06783, EC 1.14.12.19). Catalysed by 3-phenylpropionate/trans-cinnamate dioxygenase ferredoxin reductase component: CNQ36_01940, CNQ36_09385, CNQ36_11235; 3-phenylpropionate/trans-cinnamate dioxygenase ferredoxin component: CNQ36_08345.
- trans-3-Hydroxycinnamate <=> trans-2,3-Dihydroxycinnamate. trans-3-Hydroxycinnamate + Oxygen + NADH + H+ <=> trans-2,3-Dihydroxycinnamate + H2O + NAD+ (R06787, EC 1.14.13.127). Catalysed by 3-(3-hydroxy-phenyl)propionate hydroxylase: CNQ36_28840.
- 4-Methylbenzyl alcohol <=> p-Tolualdehyde. 4-Methylbenzyl alcohol + NAD+ <=> p-Tolualdehyde + NADH + H+ (R05282, EC 1.1.1.90). Catalysed by aryl-alcohol dehydrogenase: CNQ36_01130, CNQ36_01180.
- 2-Methylbenzyl alcohol <=> 2-Methylbenzaldehyde. 2-Methylbenzyl alcohol + NAD+ <=> 2-Methylbenzaldehyde + NADH + H+ (R05348, EC 1.1.1.90). Catalysed by aryl-alcohol dehydrogenase: CNQ36_01130, CNQ36_01180.
- 3-Methylbenzyl alcohol <=> 3-Methylbenzaldehyde. 3-Methylbenzyl alcohol + NAD+ <=> 3-Methylbenzaldehyde + NADH + H+ (R05347, EC 1.1.1.90). Catalysed by aryl-alcohol dehydrogenase: CNQ36_01130, CNQ36_01180.
- Acetate <=> Acetyl-CoA. ATP + Acetate + CoA <=> AMP + Diphosphate + Acetyl-CoA (R00235, EC 6.2.1.1). Catalysed by acetyl-CoA synthetase: acs (CNQ36_19175), CNQ36_26500, CNQ36_31550.
- 10-Formyltetrahydrofolate <=> 5,10-Methenyltetrahydrofolate. 5,10-Methenyltetrahydrofolate + H2O <=> 10-Formyltetrahydrofolate + H+ (R01655, EC 3.5.4.9). Catalysed by methylenetetrahydrofolate dehydrogenase (NADP+) / methenyltetrahydrofolate cyclohydrolase: CNQ36_21720.
- 5,10-Methenyltetrahydrofolate <=> 5,10-Methylenetetrahydrofolate. 5,10-Methylenetetrahydrofolate + NADP+ <=> 5,10-Methenyltetrahydrofolate + NADPH (R01220, EC 1.5.1.5). Catalysed by methylenetetrahydrofolate dehydrogenase (NADP+) / methenyltetrahydrofolate cyclohydrolase: CNQ36_21720.
- 5,10-Methylenetetrahydrofolate <=> 5-Methyltetrahydrofolate. 5-Methyltetrahydrofolate + NAD+ <=> 5,10-Methylenetetrahydrofolate + NADH + H+ (R07168, EC 1.5.1.54). Catalysed by methylenetetrahydrofolate reductase (NADH): metF (CNQ36_09370).
- Maleic acid <=> Fumarate (R01087, EC 5.2.1.1). Catalysed by maleate isomerase: CNQ36_12835.
- (2R)-O-Phospho-3-sulfolactate <=> (2R)-3-Sulfolactate. (2R)-O-Phospho-3-sulfolactate + H2O <=> (2R)-3-Sulfolactate + Orthophosphate (R05789, EC 3.1.3.71). Catalysed by 2-phosphosulfolactate phosphatase: CNQ36_01250.
- (2R)-3-Sulfolactate <=> 3-Sulfopyruvate. (2R)-3-Sulfolactate + NAD+ <=> 3-Sulfopyruvate + NADH + H+ (R07136, EC 1.1.1.37). Catalysed by malate dehydrogenase: CNQ36_21735.
- D-Galactonate <=> 2-Dehydro-3-deoxy-D-galactonate. D-Galactonate <=> 2-Dehydro-3-deoxy-D-galactonate + H2O (R03033, EC 4.2.1.6). Catalysed by galactonate dehydratase: CNQ36_10945.
- 5-Carboxymethyl-2-hydroxymuconate <=> 5-Carboxy-2-oxohept-3-enedioate (R04379, EC 5.3.3.10). Catalysed by 5-carboxymethyl-2-hydroxymuconate isomerase: CNQ36_09905.
- Cyclohexane-1-carboxylate <=> Cyclohexane-1-carbonyl-CoA. Cyclohexane-1-carboxylate + CoA + ATP <=> Cyclohexane-1-carbonyl-CoA + AMP + Diphosphate (R05620, EC 6.2.1.-). Catalysed by cyclohexanecarboxylate-CoA ligase: CNQ36_00840.
- 3-Oxopropanoate <=> Acetyl-CoA. 3-Oxopropanoate + CoA + NAD+ <=> Acetyl-CoA + CO2 + NADH + H+ (R00705, EC 1.2.1.18, 1.2.1.27). Catalysed by malonate-semialdehyde dehydrogenase (acetylating) / methylmalonate-semialdehyde dehydrogenase: mmsA (CNQ36_12380).
- 3-Oxopropanoate <=> Acetyl-CoA. 3-Oxopropanoate + CoA + NADP+ <=> Acetyl-CoA + CO2 + NADPH + H+ (R00706, EC 1.2.1.18). Catalysed by malonate-semialdehyde dehydrogenase (acetylating) / methylmalonate-semialdehyde dehydrogenase: mmsA.
- D-Fructose 6-phosphate <=> D-Fructose 1,6-bisphosphate. ATP + D-Fructose 6-phosphate <=> ADP + D-Fructose 1,6-bisphosphate (R00756, EC 2.7.1.11). Catalysed by ATP-dependent phosphofructokinase / diphosphate-dependent phosphofructokinase: CNQ36_04715, CNQ36_24730.
- 2-Oxo-2,3-dihydrofuran-5-acetate <=> 3-Oxoadipate. 2-Oxo-2,3-dihydrofuran-5-acetate + H2O <=> 3-Oxoadipate (R02991, EC 3.1.1.24). Catalysed by 3-oxoadipate enol-lactonase: CNQ36_32360; 3-oxoadipate enol-lactonase / 4-carboxymuconolactone decarboxylase: pcaC (CNQ36_26945), CNQ36_30725.
- Benzyl alcohol <=> Benzaldehyde. Benzyl alcohol + NAD+ <=> Benzaldehyde + NADH + H+ (R01763, EC 1.1.1.90). Catalysed by aryl-alcohol dehydrogenase: CNQ36_01130, CNQ36_01180.
- Thiosulfate <=> Tetrathionate. 2 Thiosulfate + Decylubiquinone <=> Tetrathionate + Decylubiquinol (R07177, EC 1.8.5.2). Catalysed by thiosulfate dehydrogenase (quinone) large subunit: CNQ36_21590, CNQ36_33490.
- (Z)-But-2-ene-1,2,3-tricarboxylate <=> (2S,3R)-3-Hydroxybutane-1,2,3-tricarboxylate. (2S,3R)-3-Hydroxybutane-1,2,3-tricarboxylate <=> (Z)-But-2-ene-1,2,3-tricarboxylate + H2O (R04425, EC 4.2.1.99). Catalysed by aconitate hydratase A / 2-methylisocitrate dehydratase: acnA.
- Acetaldehyde <=> Acetate. Acetaldehyde + NAD+ + H2O <=> Acetate + NADH + H+ (R00710, EC 1.2.1.3). Catalysed by aldehyde dehydrogenase (NAD+): CNQ36_07215, CNQ36_19360, CNQ36_22155.
- Acetaldehyde <=> Acetate. Acetaldehyde + NADP+ + H2O <=> Acetate + NADPH + H+ (R00711, EC 1.2.1.-). Catalysed by aldehyde dehydrogenase: CNQ36_01390.
- Glycolate <=> Glyoxylate. Glycolate + Oxygen <=> Glyoxylate + Hydrogen peroxide (R00475, EC 1.1.3.15). Catalysed by glycolate dehydrogenase FAD-linked subunit: CNQ36_13260.
- Glycolate <=> Glyoxylate. Glycolate + Acceptor <=> Glyoxylate + Reduced acceptor (R00476, EC 1.1.99.14). Catalysed by glycolate dehydrogenase FAD-linked subunit: CNQ36_13260.
- Fumarate + Acetoacetate <=> 4-Fumarylacetoacetate. Acetoacetate + Fumarate <=> 4-Fumarylacetoacetate + H2O (R01364, EC 3.7.1.2). Catalysed by fumarylacetoacetase: fahA (CNQ36_20515).
- (S)-Malate <=> Glyoxylate. (S)-Malate + CoA <=> Acetyl-CoA + H2O + Glyoxylate (R00472, EC 2.3.3.9). Catalysed by malate synthase: CNQ36_26685.
- Pyruvate <=> Phosphoenolpyruvate. ATP + Pyruvate <=> ADP + Phosphoenolpyruvate (R00200, EC 2.7.1.40). Catalysed by pyruvate kinase: pyk (CNQ36_08900), pyk (CNQ36_24715).
- Phosphoenolpyruvate <=> Enolpyruvoyl-2-diphospho-5'-guanosine. Phosphoenolpyruvate + GTP <=> Enolpyruvoyl-2-diphospho-5'-guanosine + Diphosphate (R12646, EC 2.7.7.105). Catalysed by 2-phospho-L-lactate/phosphoenolpyruvate guanylyltransferase: cofC.
- Enolpyruvoyl-2-diphospho-5'-guanosine + 7,8-Didemethyl-8-hydroxy-5-deazariboflavin <=> Dehydro coenzyme F420-0. Enolpyruvoyl-2-diphospho-5'-guanosine + 7,8-Didemethyl-8-hydroxy-5-deazariboflavin <=> GMP + Dehydro coenzyme F420-0 (R12648, EC 2.7.8.28). Catalysed by LPPG:FO 2-phospho-L-lactate transferase: CNQ36_13860.
- Dehydro coenzyme F420-0 <=> Coenzyme F420-0. Coenzyme F420-0 + FMN <=> Dehydro coenzyme F420-0 + Reduced FMN (R12720, EC 1.3.8.17). Catalysed by dehydro coenzyme F420 reductase / coenzyme F420-0:L-glutamate ligase / coenzyme F420-1:gamma-L-glutamate ligase: CNQ36_13865.
- Pyruvate <=> Acetyl-CoA. Pyruvate + CoA + NAD+ <=> Acetyl-CoA + CO2 + NADH + H+ (R00209, EC 1.2.1.104). Catalysed by pyruvate dehydrogenase E1 component subunit alpha: pdhA (CNQ36_31545); pyruvate dehydrogenase E1 component subunit beta: CNQ36_31540; pyruvate dehydrogenase E1 component: aceE (CNQ36_09740), aceE (CNQ36_10800); dihydrolipoyl dehydrogenase: lpdA (CNQ36_09725); pyruvate dehydrogenase E2 component (dihydrolipoyllysine-residue acetyltransferase): sucB (CNQ36_09730), CNQ36_31535.
- Pyruvate + Succinate semialdehyde <=> 2,4-Dihydroxyhept-2-enedioate. Succinate semialdehyde + Pyruvate <=> 2,4-Dihydroxyhept-2-enedioate (R01647, EC 4.1.2.52). Catalysed by 4-hydroxy-2-oxoheptanedioate aldolase: CNQ36_29980.
- Succinate semialdehyde <=> Succinate. Succinate semialdehyde + NAD+ + H2O <=> Succinate + NADH + H+ (R00713, EC 1.2.1.16). Catalysed by succinate-semialdehyde dehydrogenase / glutarate-semialdehyde dehydrogenase: CNQ36_04675, gabD2.
- Succinate semialdehyde <=> Succinate. Succinate semialdehyde + NADP+ + H2O <=> Succinate + NADPH + H+ (R00714, EC 1.2.1.16, 1.2.1.79). Catalysed by succinate-semialdehyde dehydrogenase / glutarate-semialdehyde dehydrogenase: CNQ36_04675, gabD2.
- (S)-3-Hydroxybutanoyl-CoA <=> Acetoacetyl-CoA. (S)-3-Hydroxybutanoyl-CoA + NADP+ <=> Acetoacetyl-CoA + NADPH + H+ (R01976, EC 1.1.1.157). Catalysed by 3-hydroxybutyryl-CoA dehydrogenase: CNQ36_00815, CNQ36_00855, CNQ36_00860, CNQ36_06635, CNQ36_17780, CNQ36_24535, CNQ36_27190, CNQ36_29515.
- Oxaloacetate <=> Phosphoenolpyruvate. GTP + Oxaloacetate <=> GDP + Phosphoenolpyruvate + CO2 (R00431, EC 4.1.1.32). Catalysed by phosphoenolpyruvate carboxykinase (GTP): CNQ36_22430.
- Oxaloacetate <=> Phosphoenolpyruvate. ITP + Oxaloacetate <=> IDP + Phosphoenolpyruvate + CO2 (R00726, EC 4.1.1.32). Catalysed by phosphoenolpyruvate carboxykinase (GTP): CNQ36_22430.
- Adipate semialdehyde <=> Adipate. Adipate semialdehyde + NADP+ + H2O <=> Adipate + NADPH + H+ (R05099, EC 1.2.1.4). Catalysed by NADP-dependent aldehyde dehydrogenase: CNQ36_08105.
- L-Glutamate <=> L-Glutamine. 2 L-Glutamate + NADP+ <=> L-Glutamine + 2-Oxoglutarate + NADPH + H+ (R00114, EC 1.4.1.13). Catalysed by glutamate synthase (NADPH) large chain: CNQ36_08960; glutamate synthase (NADPH) small chain: gltD.
